# Mismatch repair - Helicobacter pylori OK310
KEGG pathway hpyl03430
Organism: Helicobacter pylori OK310 (Prokaryotes > Bacteria > Campylobacterota > Helicobacter)
Derived from the reference map by orthology, which does not show that the pathway is active here.
Class: Genetic Information Processing > Replication and repair

DNA mismatch repair (MMR) is a highly conserved biological pathway that plays a key role in maintaining genomic stability. MMR corrects DNA mismatches generated during DNA replication, thereby preventing mutations from becoming permanent in dividing cells. MMR also suppresses homologous recombination and was recently shown to play a role in DNA damage signaling. Defects in MMR are associated with genome-wide instability, predisposition to certain types of cancer including HNPCC, resistance to certain chemotherapeutic agents, and abnormalities in meiosis and sterility in mammalian systems. The Escherichia coli MMR pathway has been extensively studied and is well characterized. In E. coli, the mismatch-activated MutS-MutL-ATP complex licenses MutH to incise the nearest unmethylated GATC sequence. UvrD and an exonuclease generate a gap. This gap is filled by pol III and DNA ligase. The GATC sites are then methylated by Dam. Several human MMR proteins have been identified based on their homology to E. coli MMR proteins. These include human homologs of MutS and MutL. Although E. coli MutS and MutL proteins are homodimers, human MutS and MutL homologs are heterodimers. The role of hemimethylated dGATC sites as a signal for strand discrimination is not conserved from E. coli to human. Human MMR is presumed to be nick-directed in vivo, and is thought to discriminate daughter and template strands using a strand-specific nick.

Genes:
* mutS (HPOK310_0716): recombination and DNA strand exchange inhibitor protein [K07456]
* rep (HPOK310_0863): rep helicase, single-stranded DNA-dependent ATPase [K03657; EC 5.6.2.4]
* rep (HPOK310_1327): DNA helicase II [K03657; EC 5.6.2.4]
* xseA (HPOK310_0263): exodeoxyribonuclease VII large subunit [K03601; EC 3.1.11.6]
* HPOK310_1331: hypothetical protein [K03602; EC 3.1.11.6]
* recJ (HPOK310_0350): single-stranded-DNA specific exonuclease [K07462; EC 3.1.-.-]
* ssb (HPOK310_1138): single-strand DNA-binding protein [K03111]
* dnaE (HPOK310_1308): DNA polymerase III subunit alpha [K02337; EC 2.7.7.7]
* dnaN (HPOK310_0825): DNA polymerase III subunit beta [K02338; EC 2.7.7.7]
* dnaX (HPOK310_0629): DNA polymerase III subunits gamma and tau [K02343; EC 2.7.7.7]
* HPOK310_1140: DNA polymerase III subunit delta [K02340; EC 2.7.7.7]
* holB (HPOK310_1124): DNA polymerase III subunit delta' [K02341; EC 2.7.7.7]
* dnaQ (HPOK310_1434): DNA polymerase III subunit epsilon [K02342; EC 2.7.7.7]
* ligA (HPOK310_0725): NAD-dependent DNA ligase LigA [K01972; EC 6.5.1.2]
* HPOK310_1349: type II adenine specific DNA methyltransferase [K06223; EC 2.1.1.72]
* HPOK310_0462: type II adenine specific DNA methyltransferase [K06223; EC 2.1.1.72]
